Alternate Carbon Metabolism in an organism or community that the file does not name
Subsystem of lane121s003964_megahit (franciscozorrilla/soil_auxo), a genome-scale metabolic model of an organism or community that the file does not name. It holds 102 reactions and 72 genes.
The model file names no subsystems; reactions are grouped by the subsystem or pathway that their identifiers have in BiGG, VMH, KEGG or MetaCyc, so a group may be only a fragment of its pathway.

1. 2-dehydro-D-gluconate reductase (NADH)
   2-Dehydro-D-gluconate + H+ + NADH → D-Gluconate + NAD+  (cytosol)
   Genes: k141_37_flag_0_multi_311_3333_len_968611_386

2. Gluconokinase, EC 2.7.1.12
   ATP + D-Gluconate → 6-Phospho-D-gluconate + ADP + H+  (cytosol)

3. 2-dehydro-D-gluconate reductase (NADPH), EC 1.1.1.215
   2-Dehydro-D-gluconate + H+ + NADPH → D-Gluconate + NADP+  (cytosol)
   Genes: k141_37_flag_0_multi_311_3333_len_968611_386

4. Alpha-amylase
   1,4-alpha-D-glucan → Maltohexaose  (cytosol)
   Genes: k141_77_flag_1_multi_352_9859_len_598219_52

5. Maltodextrin glucosidase (maltohexaose), EC 3.2.1.20
   H2O + Maltohexaose → D-Glucose + Maltopentaose  (cytosol)
   Genes: k141_37_flag_0_multi_311_3333_len_968611_282 or k141_77_flag_1_multi_352_9859_len_598219_410

6. Xylose isomerase, EC 5.3.1.5
   D-Glucose ⇌ D-Fructose  (cytosol)
   Genes: k141_37_flag_0_multi_311_3333_len_968611_368

7. Maltodextrin glucosidase (maltopentaose), EC 3.2.1.20, 3.2.1.74
   H2O + Maltopentaose → D-Glucose + Maltotetraose  (cytosol)
   Genes: k141_37_flag_0_multi_311_3333_len_968611_282 or k141_77_flag_1_multi_352_9859_len_598219_410

8. Maltodextrin glucosidase (maltotetraose)
   H2O + Maltotetraose → D-Glucose + Maltotriose  (cytosol)
   Genes: k141_37_flag_0_multi_311_3333_len_968611_282 or k141_77_flag_1_multi_352_9859_len_598219_410

9. Maltodextrin glucosidase (maltotriose), EC 3.2.1.20
   H2O + Maltotriose → D-Glucose + Maltose  (cytosol)
   Genes: k141_37_flag_0_multi_311_3333_len_968611_282 or k141_77_flag_1_multi_352_9859_len_598219_410

10. Maltodextrin phosphorylase (maltoheptaose), EC 2.4.1.1
   Maltoheptaose + Phosphate ⇌ D-Glucose 1-phosphate + Maltohexaose  (cytosol)

11. Phosphoglucomutase, EC 5.4.2.2, 5.4.2.5, 5.4.2.8
   D-Glucose 1-phosphate ⇌ D-Glucose 6-phosphate  (cytosol)
   Genes: k141_72_flag_0_multi_331_1835_len_89518_7

12. UDPglucose--hexose-1-phosphate uridylyltransferase, EC 2.7.7.12
   Alpha-D-Galactose 1-phosphate + UDPglucose ⇌ D-Glucose 1-phosphate + UDPgalactose  (cytosol)

13. UDPglucose 4-epimerase, EC 5.1.3.2
   UDPglucose ⇌ UDPgalactose  (cytosol)
   Genes: k141_73_flag_0_multi_308_3876_len_1381611_1058 or k141_73_flag_0_multi_308_3876_len_1381611_1189 or k141_73_flag_0_multi_308_3876_len_1381611_508 or k141_73_flag_0_multi_308_3876_len_1381611_519

14. Alpha-amylase (periplasm)
   1,4-alpha-D-glucan → Maltohexaose  (periplasm)
   Genes: k141_37_flag_0_multi_311_3333_len_968611_284

15. Arbutin 6-phosphate glucohydrolase, EC 3.2.1.86
   Arbutin 6-phosphate + H2O → D-Glucose 6-phosphate + Hydroquinone  (cytosol)
   Genes: k141_37_flag_0_multi_311_3333_len_968611_889 or k141_59_flag_0_multi_321_9768_len_331806_179

16. Acetyl-CoA:acetoacetyl-CoA transferase, EC 2.8.3.8, 2.8.3.9
   Acetoacetate + Acetyl-CoA → Acetoacetyl-CoA + Acetate  (cytosol)
   Genes: k141_73_flag_0_multi_308_3876_len_1381611_980

17. N-acetylmuramate 6-phosphate hydrolase, EC 4.2.1.126
   N-acetylmuramate 6-phosphate + H2O → N-Acetyl-D-glucosamine 6-phosphate + D-Lactate  (cytosol)

18. N-acetylglucosamine-6-phosphate deacetylase, EC 3.5.1.25
   N-Acetyl-D-glucosamine 6-phosphate + H2O → Acetate + D-Glucosamine 6-phosphate  (cytosol)
   Genes: k141_73_flag_0_multi_308_3876_len_1381611_21

19. Glucosamine-6-phosphate deaminase, EC 3.5.99.6
   D-Glucosamine 6-phosphate + H2O → D-Fructose 6-phosphate + Ammonium  (cytosol)
   Genes: k141_73_flag_0_multi_308_3876_len_1381611_22

20. D-fructose 6-phosphate phosphatase
   D-Fructose 6-phosphate + H2O → D-Fructose + Phosphate  (cytosol)
   Genes: k141_44_flag_0_multi_320_9156_len_91205_84

21. Mannose-6-phosphate isomerase, EC 5.3.1.8
   D-Mannose 6-phosphate ⇌ D-Fructose 6-phosphate  (cytosol)
   Genes: k141_73_flag_0_multi_308_3876_len_1381611_512

22. Alcohol dehydrogenase (methanol), EC 1.1.1.244
   Methanol + NAD+ ⇌ Formaldehyde + H+ + NADH  (cytosol)
   Genes: k141_46_flag_0_multi_320_8833_len_65932_4

23. Alcohol dehydrogenase (glycerol), EC 1.1.1.21, 1.1.1.72
   D-Glyceraldehyde + H+ + NADH ⇌ Glycerol + NAD+  (cytosol)
   Genes: k141_73_flag_0_multi_308_3876_len_1381611_1057 or k141_77_flag_1_multi_352_9859_len_598219_513

24. Glycerol kinase, EC 2.7.1.30
   ATP + Glycerol → ADP + Glycerol 3-phosphate + H+  (cytosol)
   Genes: k141_77_flag_1_multi_352_9859_len_598219_578

25. Glycerol-3-phosphatase, EC 3.1.3.2, 3.1.3.21
   Glycerol 3-phosphate + H2O → Glycerol + Phosphate  (cytosol)
   Genes: k141_44_flag_0_multi_320_9156_len_91205_84

26. Alcohol dehydrogenase (butanol), EC 1.1.1.-
   Butanol + NAD+ ⇌ Butanal + H+ + NADH  (cytosol)
   Genes: k141_46_flag_0_multi_320_8833_len_65932_4 or k141_73_flag_0_multi_308_3876_len_1381611_1057

27. Aldehyde dehydrogenase (butanal, NAD)
   Butanal + H2O + NAD+ → Butyrate (n-C4:0) + 2 H+ + NADH  (cytosol)
   Genes: k141_37_flag_0_multi_311_3333_len_968611_30 or k141_37_flag_0_multi_311_3333_len_968611_422 or k141_69_flag_0_multi_326_6397_len_235644_86

28. Acetyl-CoA:butyrate-CoA transferase, EC 2.8.3.8
   Acetyl-CoA + Butyrate (n-C4:0) → Acetate + Butanoyl-CoA  (cytosol)
   Genes: k141_37_flag_0_multi_311_3333_len_968611_881 or k141_73_flag_0_multi_308_3876_len_1381611_980

29. Aldehyde dehydrogenase (phenylacetaldehyde, NAD), EC 1.2.1.39, 1.2.1.5
   H2O + NAD+ + Phenylacetaldehyde ⇌ 2 H+ + NADH + Phenylacetic acid  (cytosol)
   Genes: k141_37_flag_0_multi_311_3333_len_968611_459 or k141_73_flag_0_multi_308_3876_len_1381611_1100

30. Aldehyde dehydrogenase (propanal, NADP)
   H2O + NADP+ + Propanal → 2 H+ + NADPH + Propionate (n-C3:0)  (cytosol)
   Genes: k141_59_flag_0_multi_321_9768_len_331806_173

31. Acetate-CoA ligase (ADP-forming), EC 6.2.1.13
   ATP + CoA + Propionate (n-C3:0) → ADP + Phosphate + Propanoyl-CoA  (cytosol)
   Genes: k141_73_flag_0_multi_308_3876_len_1381611_1121

32. Propanoyl-CoA: succinate CoA-transferase, EC 2.8.3.1
   Propanoyl-CoA + Succinate → Propionate (n-C3:0) + Succinyl-CoA  (cytosol)
   Genes: k141_59_flag_0_multi_321_9768_len_331806_59

33. Propionate kinase, EC 2.7.2.15
   ADP + Propanoyl phosphate ⇌ ATP + Propionate (n-C3:0)  (cytosol)
   Genes: k141_73_flag_0_multi_308_3876_len_1381611_299

34. Methylmalonyl-CoA mutase
   Succinyl-CoA → (S)-Methylmalonyl-CoA  (cytosol)
   Genes: k141_73_flag_0_multi_308_3876_len_1381611_736

35. Methylmalonyl-CoA decarboxylase, EC 4.1.1.41, 4.1.1.9
   H+ + (S)-Methylmalonyl-CoA → CO2 + Propanoyl-CoA  (cytosol)

36. Phosphate acetyltransferase, EC 2.3.1.222, 2.3.1.8
   Phosphate + Propanoyl-CoA → CoA + Propanoyl phosphate  (cytosol)
   Genes: k141_77_flag_1_multi_352_9859_len_598219_139

37. Methylmalonyl-CoA epimerase, EC 5.1.99.1
   (R)-Methylmalonyl-CoA ⇌ (S)-Methylmalonyl-CoA  (cytosol)
   Genes: k141_73_flag_0_multi_308_3876_len_1381611_745

38. Methylmalonyl-CoA mutase, EC 5.4.99.2
   Succinyl-CoA → (R)-Methylmalonyl-CoA  (cytosol)
   Genes: k141_73_flag_0_multi_308_3876_len_1381611_736 or k141_77_flag_1_multi_352_9859_len_598219_161

39. Allantoate amidohydrolase, EC 3.5.3.9
   Allantoate + 2 H2O + 2 H+ → CO2 + 2 Ammonium + (-)-Ureidoglycolate  (cytosol)
   Genes: k141_37_flag_0_multi_311_3333_len_968611_113

40. Altronate hydrolase, EC 4.2.1.7
   D-Altronate → 2-Dehydro-3-deoxy-D-gluconate + H2O  (cytosol)
   Genes: k141_77_flag_1_multi_352_9859_len_598219_72

41. 2-dehydro-3-deoxygluconokinase, EC 2.7.1.178, 2.7.1.45
   2-Dehydro-3-deoxy-D-gluconate + ATP → 2-Dehydro-3-deoxy-D-gluconate 6-phosphate + ADP + H+  (cytosol)
   Genes: k141_77_flag_1_multi_352_9859_len_598219_74

42. L-arabinose isomerase, EC 5.3.1.4, 5.3.1.5
   L-Arabinose ⇌ L-Ribulose  (cytosol)
   Genes: k141_73_flag_0_multi_308_3876_len_1381611_1325

43. L-ribulokinase (L-ribulose), EC 2.7.1.16
   ATP + L-Ribulose → ADP + H+ + L-Ribulose 5-phosphate  (cytosol)
   Genes: k141_73_flag_0_multi_308_3876_len_1381611_1327

44. L-ribulose-phosphate 4-epimerase, EC 5.1.3.4
   L-Ribulose 5-phosphate ⇌ D-Xylulose 5-phosphate  (cytosol)
   Genes: k141_73_flag_0_multi_308_3876_len_1381611_1326

45. 6-phospho-beta-glucosidase
   6-Phospho-beta-D-glucosyl-(1,4)-D-glucose + H2O → D-Glucose 6-phosphate + D-Glucose  (cytosol)
   Genes: k141_37_flag_0_multi_311_3333_len_968611_889 or k141_59_flag_0_multi_321_9768_len_331806_179

46. 3,5-cyclic-nucleotide phosphodiesterase
   Cyclic diguanosine monophosphate + H2O → 5-Phosphoguanylyl(3->5)guanosine + H+  (cytosol)
   Genes: k141_73_flag_0_multi_308_3876_len_1381611_1064 or k141_73_flag_0_multi_308_3876_len_1381611_1314 or k141_73_flag_0_multi_308_3876_len_1381611_902 or k141_73_flag_0_multi_308_3876_len_1381611_925 or k141_77_flag_1_multi_352_9859_len_598219_446 or k141_77_flag_1_multi_352_9859_len_598219_568

47. Cytidine hydrolase, EC 3.2.2.3, 3.2.2.8
   Cytidine + H2O → Cytosine + D-Ribose  (cytosol)
   Genes: k141_73_flag_0_multi_308_3876_len_1381611_223

48. Ribokinase, EC 2.7.1.15
   ATP + D-Ribose → ADP + H+ + Alpha-D-Ribose 5-phosphate  (cytosol)
   Genes: k141_77_flag_1_multi_352_9859_len_598219_57

49. Phosphopentomutase, EC 5.4.2.2, 5.4.2.7
   Alpha-D-Ribose 1-phosphate ⇌ Alpha-D-Ribose 5-phosphate  (cytosol)
   Genes: k141_73_flag_0_multi_308_3876_len_1381611_783

50. Ribose 5-phosphate phosphatase
   H2O + Alpha-D-Ribose 5-phosphate → Phosphate + D-Ribose  (cytosol)
   Genes: k141_44_flag_0_multi_320_9156_len_91205_84

51. 2,4-dihydroxyhept-2-ene-1,7-dioic acid aldolase, EC 4.1.2.52
   2,4-Dihydroxyhept-2-enedioate → Pyruvate + Succinic semialdehyde  (cytosol)

52. 2,5-diketo-D-gluconate reductase
   2,5-diketo-D-gluconate + H+ + NADPH → 2-Dehydro-L-gulonate + NADP+  (cytosol)

53. 2-Dehydro-L-gulonate reductase to gluconate (NADH)
   2-Dehydro-L-gulonate + H+ + NADH → D-Gluconate + NAD+  (cytosol)
   Genes: k141_37_flag_0_multi_311_3333_len_968611_386

54. 2-Dehydro-L-gulonate reductase to gluconate (NADPH)
   2-Dehydro-L-gulonate + H+ + NADPH → D-Gluconate + NADP+  (cytosol)
   Genes: k141_37_flag_0_multi_311_3333_len_968611_386

55. 2-dehydro-L-gulonate reductase (NADH)
   2-Dehydro-L-gulonate + H+ + NADH → L-Idonate + NAD+  (cytosol)
   Genes: k141_37_flag_0_multi_311_3333_len_968611_386

56. L-idonate 5-dehydrogenase, EC 1.1.1.264, 1.1.1.366
   5-Dehydro-D-gluconate + H+ + NADH ⇌ L-Idonate + NAD+  (cytosol)

57. 2-dehydro-L-gulonate reductase (NADPH)
   2-Dehydro-L-gulonate + H+ + NADPH → L-Idonate + NADP+  (cytosol)
   Genes: k141_37_flag_0_multi_311_3333_len_968611_386

58. 2,5-diketo-D-gluconate reductase (NADH)
   2,5-diketo-D-gluconate + H+ + NADH → 5-Dehydro-D-gluconate + NAD+  (cytosol)
   Genes: k141_37_flag_0_multi_311_3333_len_968611_386

59. 5-dehydro-D-gluconate reductase, EC 1.1.1.69
   5-Dehydro-D-gluconate + H+ + NADPH → D-Gluconate + NADP+  (cytosol)
   Genes: k141_73_flag_0_multi_308_3876_len_1381611_1278

60. 2,5-diketo-D-gluconate reductase (NADPH), EC 1.1.1.215
   2,5-diketo-D-gluconate + H+ + NADPH → 5-Dehydro-D-gluconate + NADP+  (cytosol)
   Genes: k141_37_flag_0_multi_311_3333_len_968611_386

61. Deoxyribokinase, EC 2.7.1.15
   ATP + Deoxyribose → 2-Deoxy-D-ribose 5-phosphate + ADP + H+  (cytosol)
   Genes: k141_77_flag_1_multi_352_9859_len_598219_57

62. Deoxyribose-phosphate aldolase, EC 4.1.2.4
   2-Deoxy-D-ribose 5-phosphate → Acetaldehyde + Glyceraldehyde 3-phosphate  (cytosol)
   Genes: k141_73_flag_0_multi_308_3876_len_1381611_599

63. Aldehyde dehydrogenase (acetaldehyde, NAD), EC 1.2.1.3, 1.2.1.5
   Acetaldehyde + H2O + NAD+ → Acetate + 2 H+ + NADH  (cytosol)
   Genes: k141_37_flag_0_multi_311_3333_len_968611_30 or k141_37_flag_0_multi_311_3333_len_968611_422 or k141_44_flag_0_multi_320_9156_len_91205_38 or k141_69_flag_0_multi_326_6397_len_235644_86

64. Aldehyde dehydrogenase (acetaldehyde, NADP), EC 1.2.1.-, 1.2.1.4, 1.2.1.5
   Acetaldehyde + H2O + NADP+ → Acetate + 2 H+ + NADPH  (cytosol)
   Genes: k141_59_flag_0_multi_321_9768_len_331806_173

65. Tagatose-bisphosphate aldolase, EC 4.1.2.40
   D-Tagatose 1,6-biphosphate ⇌ Dihydroxyacetone phosphate + Glyceraldehyde 3-phosphate  (cytosol)

66. Alkaline phosphatase, EC 3.1.3.1, 3.1.3.2
   Dihydroxyacetone phosphate + H2O → Dihydroxyacetone + Phosphate  (cytosol)
   Genes: k141_77_flag_1_multi_352_9859_len_598219_262 or k141_77_flag_1_multi_352_9859_len_598219_548

67. Phosphopentomutase 2 (deoxyribose), EC 5.4.2.7
   2-Deoxy-D-ribose 1-phosphate ⇌ 2-Deoxy-D-ribose 5-phosphate  (cytosol)
   Genes: k141_73_flag_0_multi_308_3876_len_1381611_783

68. Formyl-CoA Transferase, EC 2.8.3.16
   Formyl-CoA(4-) + Oxalate ⇌ Formate + Oxalyl-CoA  (cytosol)
   Genes: k141_73_flag_0_multi_308_3876_len_1381611_1084

69. Fructose-1-phosphate kinase, EC 2.7.1.56
   ATP + D-Fructose 1-phosphate → ADP + D-Fructose 1,6-bisphosphate + H+  (cytosol)
   Genes: k141_73_flag_0_multi_308_3876_len_1381611_1336

70. L-galactonate oxidoreductase, EC 1.1.1.
   L-Galactonate + NAD+ → H+ + NADH + D-Tagaturonate  (cytosol)
   Genes: k141_37_flag_0_multi_311_3333_len_968611_867

71. Glucuronate isomerase (D-galacturonate), EC 5.3.1.12
   D-Galacturonate ⇌ D-Tagaturonate  (cytosol)
   Genes: k141_77_flag_1_multi_352_9859_len_598219_68

72. Tagaturonate reductase, EC 1.1.1.58
   D-Altronate + NAD+ ⇌ H+ + NADH + D-Tagaturonate  (cytosol)
   Genes: k141_77_flag_1_multi_352_9859_len_598219_71

73. A-galactosidase (melibiose), EC 3.2.1.22
   H2O + Melibiose → D-Galactose + D-Glucose  (cytosol)
   Genes: k141_37_flag_0_multi_311_3333_len_968611_282

74. Galactokinase, EC 2.7.1.6
   ATP + D-Galactose ⇌ ADP + Alpha-D-Galactose 1-phosphate + H+  (cytosol)

75. Galactitol-1-phosphate dehydrogenase, EC 1.1.1.251
   Galactitol 1-phosphate + NAD+ ⇌ H+ + NADH + D-Tagatose 6-phosphate  (cytosol)
   Genes: k141_37_flag_0_multi_311_3333_len_968611_861

76. Phosphofructokinase, EC 2.7.1.11, 2.7.1.144, 2.7.1.56
   ATP + D-Tagatose 6-phosphate → ADP + H+ + D-Tagatose 1,6-biphosphate  (cytosol)
   Genes: k141_73_flag_0_multi_308_3876_len_1381611_320

77. Hydroxypyruvate reductase (NADH), EC 1.1.1.26, 1.1.1.29, 1.1.1.81
   H+ + Hydroxypyruvate + NADH → (R)-Glycerate + NAD+  (cytosol)
   Genes: k141_37_flag_0_multi_311_3333_len_968611_386

78. Hydroxypyruvate reductase (NADPH), EC 1.1.1.79, 1.1.1.81
   H+ + Hydroxypyruvate + NADPH → (R)-Glycerate + NADP+  (cytosol)
   Genes: k141_37_flag_0_multi_311_3333_len_968611_386

79. Acetyl-CoA:hexanoate-CoA transferase, EC 2.8.3.8
   Acetyl-CoA + Hexanoate (n-C6:0) → Acetate + Hexanoyl-CoA (n-C6:0CoA)  (cytosol)
   Genes: k141_37_flag_0_multi_311_3333_len_968611_881 or k141_73_flag_0_multi_308_3876_len_1381611_980

80. Ketoinositol reductase
   2-Inosose + H+ + NADPH → Myo-Inositol + NADP+  (cytosol)

81. Myo-Inositol:oxygen oxidoreductase, EC 1.13.99.1
   Myo-Inositol + O2 ⇌ D-Glucuronate + H2O + H+  (cytosol)

82. Glucuronate isomerase (D-glucuronate), EC 5.3.1.12
   D-Glucuronate ⇌ D-Fructuronate  (cytosol)
   Genes: k141_77_flag_1_multi_352_9859_len_598219_68

83. Mannonate oxidoreductase, EC 1.1.1.57
   D-Mannonate + NAD+ ⇌ D-Fructuronate + H+ + NADH  (cytosol)

84. B-galactosidase, EC 3.2.1.108, 3.2.1.23
   H2O + Lactose → D-Galactose + D-Glucose  (periplasm)

85. Lactaldehyde dehydrogenase, EC 1.2.1.22
   H2O + L-Lactaldehyde + NAD+ → 2 H+ + L-Lactate + NADH  (cytosol)
   Genes: k141_37_flag_0_multi_311_3333_len_968611_30 or k141_37_flag_0_multi_311_3333_len_968611_422 or k141_69_flag_0_multi_326_6397_len_235644_86

86. Lacaldehyde reductase (S-propane-1,2-diol forming), EC 1.1.1.77
   H+ + L-Lactaldehyde + NADH ⇌ (S)-Propane-1,2-diol + NAD+  (cytosol)
   Genes: k141_73_flag_0_multi_308_3876_len_1381611_1057

87. Lyxose isomerase, EC 5.3.1.-
   L-Lyxose → L-Xylulose  (cytosol)

88. L-xylulokinase, EC 2.7.1.53
   ATP + L-Xylulose → ADP + H+ + L-Xylulose 5-phosphate  (cytosol)
   Genes: k141_37_flag_0_multi_311_3333_len_968611_937

89. L-xylulose 5-phosphate 3-epimerase, EC 5.-.-.-, 5.1.3.22
   L-Xylulose 5-phosphate → L-Ribulose 5-phosphate  (cytosol)

90. Malate decarboxylating oxidoreductase (decarboxylating), EC 1.1.1.83
   D-Malate + NAD+ → CO2 + NADH + Pyruvate  (cytosol)
   Genes: k141_73_flag_0_multi_308_3876_len_1381611_192

91. 3-Methylbutanoyl-CoA:(acceptor) 2,3-oxidoreductase, EC 1.3.8.4, 1.3.8.7, 1.3.99.10
   FAD + Isovaleryl-CoA ⇌ 3-Methylbut-2-enoyl-CoA + FADH2  (cytosol)
   Genes: k141_59_flag_0_multi_321_9768_len_331806_292

92. Maltodextrin glucosidase (maltoheptaose), EC 3.2.1.20
   H2O + Maltoheptaose → D-Glucose + Maltohexaose  (cytosol)
   Genes: k141_37_flag_0_multi_311_3333_len_968611_282 or k141_77_flag_1_multi_352_9859_len_598219_410

93. D-mannonate hydrolyase, EC 4.2.1.8
   D-Mannonate → 2-Dehydro-3-deoxy-D-gluconate + H2O  (cytosol)
   Genes: k141_37_flag_0_multi_311_3333_len_968611_863

94. Phosphoglycolate phosphatase, EC 3.1.3.18
   2-Phosphoglycolate + H2O → Glycolate + Phosphate  (cytosol)
   Genes: k141_77_flag_1_multi_352_9859_len_598219_334

95. Phosphomannomutase, EC 5.4.2.8
   D-Mannose 1-phosphate ⇌ D-Mannose 6-phosphate  (cytosol)
   Genes: k141_37_flag_0_multi_311_3333_len_968611_79

96. Mannose 6-phosphate phosphatase
   H2O + D-Mannose 6-phosphate → D-Mannose + Phosphate  (cytosol)
   Genes: k141_44_flag_0_multi_320_9156_len_91205_84

97. Sucrose hydrolyzing enzyme, EC 2.4.1.10, 2.4.1.4, 2.4.1.9, 3.2.1.10, 3.2.1.20, 3.2.1.26, 3.2.1.48
   H2O + Sucrose → D-Fructose + D-Glucose  (cytosol)
   Genes: k141_77_flag_1_multi_352_9859_len_598219_410

98. Trehalose-6-phosphate hydrolase, EC 3.2.1.122, 3.2.1.93
   H2O + Alpha,alpha'-Trehalose 6-phosphate → D-Glucose 6-phosphate + D-Glucose  (cytosol)
   Genes: k141_77_flag_1_multi_352_9859_len_598219_410

99. Uridine hydrolase, EC 3.2.2.3
   H2O + Uridine → D-Ribose + Uracil  (cytosol)
   Genes: k141_73_flag_0_multi_308_3876_len_1381611_223

100. Acyl-CoA dehydrogenase (pentanoyl-CoA)
   FAD + Pentanoyl-CoA ⇌ FADH2 + Pent-2-enoyl-CoA  (cytosol)
   Genes: k141_59_flag_0_multi_321_9768_len_331806_292 or k141_73_flag_0_multi_308_3876_len_1381611_1076 or k141_73_flag_0_multi_308_3876_len_1381611_1081

101. Xylose isomerase, EC 5.3.1.5
   D-Xylose ⇌ D-Xylulose  (cytosol)
   Genes: k141_37_flag_0_multi_311_3333_len_968611_368

102. Xylulokinase, EC 2.7.1.17
   ATP + D-Xylulose → ADP + H+ + D-Xylulose 5-phosphate  (cytosol)
   Genes: k141_37_flag_0_multi_311_3333_len_968611_370